bisabolene biosynthesis (engineered) in an organism or community that the file does not name
Subsystem of akk_GCF_018847155.1 (Zhangjyfree/fast-mic-manuscript), a genome-scale metabolic model of an organism or community that the file does not name. It holds 4 reactions and 1 gene.

- Isopentenyldiphosphate <=> DMAPP in the cytosol. Isopentenyl-diphosphate delta3-delta2-isomerase (EC 5.3.3.2), no gene assigned.
- Isopentenyldiphosphate + DMAPP <=> PPi + H+ + Geranyldiphosphate in the cytosol. Dimethylallyl-diphosphate:isopentenyl-diphosphate (EC 2.5.1.1), encoded by NZ_CP072024_1_444.
- Isopentenyldiphosphate + Geranyldiphosphate => PPi + H+ + Farnesyldiphosphate in the cytosol. Geranyl-diphosphate:isopentenyl-diphosphate geranyltrans-transferase (EC 2.5.1.10), encoded by NZ_CP072024_1_444.
- Isopentenyl phosphate <=> DMAP in the cytosol. Isopentenyl phosphate isomerase (EC 5.3.3.2), no gene assigned.